Methane metabolism in Phocaeicola coprophilus DSM 18228 = JCM 13818
Subsystem of . (ModelSEED/MicrobiomeNotebooks), a genome-scale metabolic model of Phocaeicola coprophilus DSM 18228 = JCM 13818. It holds 17 reactions and 5 genes.
The model file names no subsystems; reactions are grouped by the subsystem or pathway that their identifiers have in BiGG, VMH, KEGG or MetaCyc, so a group may be only a fragment of its pathway.

1. S-(hydroxymethyl)glutathione synthase, EC 4.4.1.22
   GSH + Formaldehyde <-> S-(Hydroxymethyl)glutathione  (cytosol)

2. (R)-(homo)3citrate dehydratase, EC 4.2.1.114
   (R)-(homo)3citrate -> H2O + cis-(homo)3aconitate  (cytosol)

3. cis-(homo)3aconitate hydrolase, EC 4.2.1.114
   cis-(homo)3aconitate + H2O -> (-)threo-iso(homo)3citrate  (cytosol)

4. (-)-threo-iso(homo)3-citrate:NAD+ oxidoreductase (decarboxylating)
   NAD + (-)threo-iso(homo)3citrate -> NADH + CO2 + 2-Oxosuberate  (cytosol)

5. rxn11855
   2-Oxosuberate + H+ -> CO2 + 7-oxoheptanoic acid  (cytosol)

6. rxn11858, EC 4.1.3.-
   H2O + Acetyl-CoA + 2-Oxoadipate -> (R)-(homo)2citrate + CoA + H+  (cytosol)

7. (R)-(homo)2citrate dehydratase, EC 4.2.1.114
   (R)-(homo)2citrate -> H2O + cis-(homo)2aconitate  (cytosol)

8. cis-(homo)2aconitate hydrolase, EC 4.2.1.114
   cis-(homo)2aconitate + H2O -> (-)threo-iso(homo)2citrate  (cytosol)

9. 7-mercaptoheptanoylthreonine synthase
   ATP + L-Threonine + 7-mercaptoheptanoic acid -> ADP + Phosphate + H+ + 7-mercaptoheptanoylthreonine  (cytosol)

10. coenzyme b synthatse, EC 2.7.1.-
   7-mercaptoheptanoylthreonine + ATP -> ADP + HTP  (cytosol)

11. (2S)-lactyl-2-diphospho-5'-guanosine:7,8-didemethyl-8-hydroxy-5-deazariboflavin lactylphosphotransferase, EC 2.7.8.28
   7,8-didemethyl-8-hydroxy-5-deazariboflavin + lactyl-(2)-diphospho-(5')-guanosine -> H+ + GMP + 10-[(2S,3S,4R)-5-{[(1S)-1-carboxylatoethyl phosphonato]oxy}-2,3,4-trihydroxypentyl]-8-hydroxy- 2,4-dioxo-2H,3H,4H,10H-pyrimido[4,5-b]quinolin-3-ide  (cytosol)

12. L-glutamate:coenzyme F420-0 ligase (GDP-forming), EC 6.3.2.31
   10-[(2S,3S,4R)-5-{[(1S)-1-carboxylatoethyl phosphonato]oxy}-2,3,4-trihydroxypentyl]-8-hydroxy- 2,4-dioxo-2H,3H,4H,10H-pyrimido[4,5-b]quinolin-3-ide + L-Glutamate + GTP -> Coenzyme F420-1 + Phosphate + GDP + H+  (cytosol)

13. L-glutamate:coenzyme F420-1 ligase (GDP-forming), EC 6.3.2.34
   L-Glutamate + GTP + Coenzyme F420-1 -> Phosphate + GDP + H+ + Coenzyme F420  (cytosol)

14. L-glutamate:coenzyme gamma-F420-2 (ADP-forming), EC 6.3.2.32
   Coenzyme F420 + ATP + L-Glutamate -> ADP + Phosphate + H+ + 5-O-({[(2S)-1-{[(1S)-1-carboxylato-4-{[(1S)-1-carboxylato-4-{[(1S)-1,3-dicarboxylatopropyl]amino}-4-oxobutyl]amino}-4-oxobutyl]amino}-1-oxopropan-2-yl]oxy}phosphinato)-1-deoxy-1-(8-hydroxy-2,4-dioxo-2H-pyrimido[4,5-b]quinolin-3-id-10(4H)-yl)-D-ribitol  (cytosol)

15. ATP:D-fructose-6-phosphate 1-phosphotransferase, EC 2.7.1.11
   ATP + D-fructose-6-phosphate -> ADP + H+ + D-fructose-1,6-bisphosphate  (cytosol)
   Genes: BCCKNC_05065 or BCCKNC_07515 or BCCKNC_08245

16. D-Fructose-1,6-bisphosphate 1-phosphohydrolase, EC 3.1.3.11
   H2O + D-fructose-1,6-bisphosphate -> Phosphate + D-fructose-6-phosphate  (cytosol)
   Genes: BCCKNC_11115

17. D-fructose-1,6-bisphosphate D-glyceraldehyde-3-phosphate-lyase (glycerone-phosphate-forming), EC 4.1.2.13
   D-fructose-1,6-bisphosphate <-> Glycerone-phosphate + Glyceraldehyde3-phosphate  (cytosol)
   Genes: BCCKNC_07985